Cardiolipin Biosynthesis CL(i-13:0/i-18:0/23:0/24:0) (SMP0523266)

Organism: Mus musculus
Category: Metabolite Pathway / Metabolic

Summary:
Cardiolipin (CL) is an important component of the inner mitochondrial membrane where it constitutes about 20% of the total lipid composition. It is essential for the optimal function of numerous enzymes that are involved in mitochondrial energy metabolism (Wikipedia). Cardiolipin biosynthesis occurs mainly in the mitochondria, but there also exists an alternative synthesis route for CDP-diacylglycerol that takes place in the endoplasmic reticulum. This second route may supplement this pathway. All membrane-localized enzymes are coloured dark green in the image. First, dihydroxyacetone phosphate (or glycerone phosphate) from glycolysis is used by the cytosolic enzyme glycerol-3-phosphate dehydrogenase [NAD(+)] to synthesize sn-glycerol 3-phosphate. Second, the mitochondrial outer membrane enzyme glycerol-3-phosphate acyltransferase esterifies an acyl-group to the sn-1 position of sn-glycerol 3-phosphate to form 1-acyl-sn-glycerol 3-phosphate (lysophosphatidic acid or LPA). Third, the enzyme 1-acyl-sn-glycerol-3-phosphate acyltransferase converts LPA into phosphatidic acid (PA or 1,2-diacyl-sn-glycerol 3-phosphate) by esterifying an acyl-group to the sn-2 position of the glycerol backbone. PA is then transferred to the inner mitochondrial membrane to continue cardiolipin synthesis. Fourth, magnesium-dependent phosphatidate cytidylyltransferase catalyzes the conversion of PA into CDP-diacylglycerol. Fifth, CDP-diacylglycerol--glycerol-3-phosphate 3-phosphatidyltransferase synthesizes phosphatidylglycerophosphate (PGP). Sixth, phosphatidylglycerophosphatase and protein-tyrosine phosphatase dephosphorylates PGP to form phosphatidylglycerol (PG). Last, cardiolipin synthase catalyzes the synthesis of cardiolipin by transferring a phosphatidyl group from a second CDP-diacylglycerol to PG. It requires a divalent metal cation cofactor.

Proteins:
Glycerol-3-phosphate dehydrogenase [NAD(+)], cytoplasmic (Gpd1, P13707); 1-Acyl-sn-glycerol-3-phosphate acyltransferase epsilon (Agpat5, Q9D1E8); Phosphatidate cytidylyltransferase 2 (Cds2, Q99L43); CDP-diacylglycerol--glycerol-3-phosphate 3-phosphatidyltransferase, mitochondrial (Pgs1, Q8BHF7); Phosphatidylglycerophosphatase and protein-tyrosine phosphatase 1 (Ptpmt1, Q66GT5)

Metabolites:
CDP-DG(i-13:0/i-18:0); Cytidine monophosphate; Cytidine triphosphate; Dihydroxyacetone phosphate; Glycerol 3-phosphate; Isooctadecanoyl-CoA; Isotridecanoyl-CoA; LysoPA(i-13:0/0:0); NAD; NADH; PA(i-13:0/i-18:0); PG(16:0/16:0); PGP(i-13:0/i-18:0)

Reactions among these elements:
1. Dihydroxyacetone phosphate + NADH => Glycerol 3-phosphate + NAD; enzyme: Glycerol-3-phosphate dehydrogenase [NAD(+)], cytoplasmic (Gpd1)
2. Isotridecanoyl-CoA + Glycerol 3-phosphate => Coenzyme A + LysoPA(i-13:0/0:0); enzyme: Glycerol-3-phosphate acyltransferase
3. LysoPA(i-13:0/0:0) + Isooctadecanoyl-CoA => PA(i-13:0/i-18:0) + Coenzyme A; enzyme: 1-Acyl-sn-glycerol-3-phosphate acyltransferase epsilon
4. Cytidine triphosphate + PA(i-13:0/i-18:0) => Pyrophosphate + CDP-DG(i-13:0/i-18:0); enzyme: Phosphatidate cytidylyltransferase 2
5. CDP-DG(i-13:0/i-18:0) + Glycerol 3-phosphate => PGP(i-13:0/i-18:0) + Cytidine monophosphate; enzyme: CDP-diacylglycerol--glycerol-3-phosphate 3-phosphatidyltransferase, mitochondrial

References:
PMID 3027100, PMID 3755721, PMID 3015943, PMID 1721057, PMID 16682971, PMID 16141072